# Glutathione metabolism - Arthrobacter sp. YN
KEGG pathway arn00480
Organism: Arthrobacter sp. YN (Prokaryotes > Bacteria > Actinomycetota > Arthrobacter)
The steps and any description are KEGG's general ones. This genome's genes are matched to them by orthology.
Only part of this genome's gene assignments is listed here.
Class: Metabolism > Metabolism of other amino acids

Reactions:
  L-Glutamate => gamma-L-Glutamyl-L-cysteine. ATP + L-Glutamate + L-Cysteine <=> ADP + Orthophosphate + gamma-L-Glutamyl-L-cysteine (R00894, EC 6.3.2.2). Catalysed by glutamate---cysteine ligase / carboxylate-amine ligase: CGK93_01720, CGK93_16475, CGK93_20515.
  5-Oxoproline => L-Glutamate. ATP + 5-Oxoproline + 2 H2O <=> ADP + Orthophosphate + L-Glutamate (R00251, EC 3.5.2.9). Catalysed by 5-oxoprolinase (ATP-hydrolysing) subunit A: CGK93_00325, CGK93_02005.
  Glutathione => Glutathione disulfide. Hydrogen peroxide + 2 Glutathione <=> Glutathione disulfide + 2 H2O (R00274, EC 1.11.1.9). Catalysed by glutathione peroxidase: CGK93_03530.
  Glutathione => Cys-Gly + L-Glutamate. Glutathione + H2O <=> Cys-Gly + L-Glutamate (R00494, EC 3.4.19.13). Catalysed by gamma-glutamyltranspeptidase / glutathione hydrolase: ggt (CGK93_19545).
  Cys-Gly => Glycine + L-Cysteine. Cys-Gly + H2O <=> L-Cysteine + Glycine (R00899, EC 3.4.11.1, 3.4.11.2). Catalysed by leucyl aminopeptidase: CGK93_09040, CGK93_22445; aminopeptidase N: pepN (CGK93_12415), pepN (CGK93_13740).
  Glutathione + L-Amino acid => (5-L-Glutamyl)-L-amino acid + Cys-Gly. Glutathione + L-Amino acid <=> Cys-Gly + (5-L-Glutamyl)-L-amino acid (R01262, EC 2.3.2.2). Catalysed by gamma-glutamyltranspeptidase / glutathione hydrolase: ggt.
  R-S-Glutathione => R-S-Cysteinylglycine + L-Glutamate. R-S-Glutathione + H2O <=> R-S-Cysteinylglycine + L-Glutamate (R03916, EC 2.3.2.2). Catalysed by gamma-glutamyltranspeptidase / glutathione hydrolase: ggt.
  R-S-Cysteinylglycine => S-Substituted L-cysteine + Glycine. R-S-Cysteinylglycine + H2O <=> S-Substituted L-cysteine + Glycine (R04951, EC 3.4.11.1, 3.4.11.2). Catalysed by leucyl aminopeptidase: CGK93_09040, CGK93_22445; aminopeptidase N: pepN.
  NADP+ => NADPH. Isocitrate + NADP+ <=> 2-Oxoglutarate + CO2 + NADPH + H+ (R00267, EC 1.1.1.42). Catalysed by isocitrate dehydrogenase: CGK93_06345.
  NADP+ => NADPH. 6-Phospho-D-gluconate + NADP+ <=> D-Ribulose 5-phosphate + CO2 + NADPH + H+ (R01528, EC 1.1.1.44). Catalysed by 6-phosphogluconate dehydrogenase: gnd (CGK93_00025), CGK93_13895.
  NADP+ => NADPH. beta-D-Glucose 6-phosphate + NADP+ <=> D-Glucono-1,5-lactone 6-phosphate + NADPH + H+ (R02736, EC 1.1.1.363, 1.1.1.49). Catalysed by glucose-6-phosphate 1-dehydrogenase: CGK93_11200, CGK93_12215, CGK93_14440.
